ccme_p (ZOROLOLO/Chroococcidiopsis_GEM): adenosylcobalamin salvage from cobalamin
Organism: an organism or community that the file does not name
5 reactions and 1 gene.

1. ATP:cobinamide Cobeta-adenosyltransferase (rxn05029_c0), EC 2.5.1.17
   ATP + Cobinamide <-> Triphosphate + Adenosyl cobinamide  (cytosol)
   Genes: NZ_CP083761_1_261

2. ATP:cob(I)yrinic acid-a,c-diamide Cobeta-adenosyltransferase (rxn03535_c0), EC 2.5.1.17
   ATP + Cob(I)yrinate diamide <-> Triphosphate + Adenosyl cobyrinate diamide  (cytosol)
   Genes: NZ_CP083761_1_261

3. ATP:cob(I)alamin Co-beta-adenosyltransferase (rxn08194_c0), EC 2.5.1.17
   ATP + Cbl <-> Triphosphate + Calomide  (cytosol)
   Genes: NZ_CP083761_1_261

4. cob(I)alamin adenosyltransferase (rxn10091_c0), EC 2.5.1.17
   H2O + ATP + Cbl -> PPi + Phosphate + H+ + Calomide  (cytosol)
   Genes: NZ_CP083761_1_261

5. cob(II)yrinic acid-a,c-diamide:FMN oxidoreductase (rxn11650_c0), EC 2.5.1.17
   2 Cob(II)yrinate diamide + FMNH2 <-> 3 H+ + FMN + 2 Cob(I)yrinate diamide  (cytosol)
   Genes: NZ_CP083761_1_261